One subsystem of iNpar (maureencarey/paradigm), a genome-scale metabolic model of an organism or community that the file does not name: 42 reactions and 5 genes.
The model file names no subsystems; reactions are grouped by the subsystem or pathway that their identifiers have in BiGG, VMH, KEGG or MetaCyc, so a group may be only a fragment of its pathway.

reaction | equation | compartment | EC | gene rule | PMID
Adenosine kinase | Adenosine + ATP => ADP + AMP + H+ | cytoplasm | 2.7.1.74, 2.7.1.20 | NEPG_01047 | -
Deoxyadenylate kinase | ATP + DAMP => ADP + DADP | cytoplasm | 2.7.4.13, 2.7.4.11, 2.7.4.3 | - | -
Nucleoside-diphosphate kinase (ATP:dADP) | ATP + DADP => ADP + DATP | cytoplasm | 2.7.4.6 | - | -
Nucleoside-triphosphatase (GTP) | GTP + H2O => GDP + H+ + Phosphate | cytoplasm | 3.6.5.3, 3.6.1.5, 3.6.5.4, 3.6.5.1, 3.6.5.5, 3.6.5.2, 3.6.5.6, 3.6.1.15 | - | -
Nucleoside triphosphate pyrophosphorylase (xtp) | H2O + XTP => H+ + Diphosphate + Xanthosine 5'-phosphate | cytoplasm | 3.6.1.-, 3.6.1.66 | - | -
Adentylate kinase (GTP) | AMP + GTP => ADP + GDP | cytoplasm | 2.7.4.10, 2.7.4.4 | - | -
Adenylate cyclase | ATP => CAMP + Diphosphate | cytoplasm | 4.6.1.1 | - | -
AMP nucleosidase | AMP + H2O => Adenine + Alpha-D-Ribose 5-phosphate | cytoplasm | 3.2.2.4 | - | -
Ap4A synthetase | 2 ATP + H+ => P1,P4-Bis(5'-adenosyl) tetraphosphate + Diphosphate | cytoplasm | 2.7.7 | - | -
Cytosine deaminase | Cytosine + H2O + H+ => Ammonium + Uracil | cytoplasm | 3.5.4.1 | - | -
Nucleoside-diphosphate kinase (ATP:GDP) | ATP + GDP => ADP + GTP | cytoplasm | 2.7.4.6 | - | -
Nucleoside-diphosphate kinase (ATP:UDP) | ATP + UDP => ADP + UTP | cytoplasm | 2.7.4.6 | - | -
Nucleoside triphosphate pyrophosphorylase (utp) | H2O + UTP => H+ + Diphosphate + UMP | cytoplasm | 3.6.1.8, 3.6.1.9 | - | -
UMP kinase | ATP + UMP => ADP + UDP | cytoplasm | 2.7.4.4, 2.7.4.22, 2.7.4.14 | - | -
Ribonucleoside-diphosphate reductase (GDP) | GDP + Reduced thioredoxin => DGDP + H2O + Oxidized thioredoxin | cytoplasm | 1.17.4.1 | - | -
Nucleoside-diphosphate kinase (ATP:dGDP) | ATP + DGDP => ADP + DGTP | cytoplasm | 2.7.4.6 | - | -
Nucleoside triphosphate pyrophosphorylase (dgtp) | DGTP + H2O => DGMP + H+ + Diphosphate | cytoplasm | 3.6.1.-, 3.6.1.19, 3.6.1.9 | - | -
Deoxyguanylate kinase (dGMP:ATP) | ATP + DGMP => ADP + DGDP | cytoplasm | 2.7.4.13, 2.7.4.8, 2.7.4.12 | - | -
Nucleoside triphosphatase  dGTP | DGTP + H2O => DGDP + H+ + Phosphate | cytoplasm | 3.6.1.15 | - | -
Adenylate kinase | AMP + ATP => 2 ADP | cytoplasm | 2.7.4.3 | - | -
Adentylate kinase (ITP) | AMP + ITP => ADP + IDP | cytoplasm | - | - | -
Cytidylate kinase (CMP) | ATP + CMP => ADP + CDP | cytoplasm | 2.7.4.25, 2.7.4.14 | - | -
Nucleoside-diphosphate kinase (ATP:CDP) | ATP + CDP => ADP + CTP | cytoplasm | 2.7.4.6 | - | -
Nucleoside-triphosphatase (CTP) | CTP + H2O => CDP + H+ + Phosphate | cytoplasm | 3.6.1.5, 3.6.1.15 | - | -
Ribonucleoside-diphosphate reductase (CDP) | CDP + Reduced thioredoxin => DCDP + H2O + Oxidized thioredoxin | cytoplasm | 1.17.4.1 | - | -
Nucleoside-diphosphate kinase (ATP:dCDP) | ATP + DCDP => ADP + DCTP | cytoplasm | 2.7.4.6 | - | -
DCTP deaminase | DCTP + H2O + H+ => DUTP + Ammonium | cytoplasm | 3.5.4.13 | - | -
DUTP diphosphatase | DUTP + H2O => DUMP + H+ + Diphosphate | cytoplasm | 3.6.1.-, 3.6.1.9, 3.6.1.23 | - | -
Uridylate kinase (dUMP) | ATP + DUMP => ADP + DUDP | cytoplasm | 2.7.4.13, 2.7.4.9, 2.7.4.4 | - | -
Nucleoside-diphosphate kinase (ATP:dUDP) | ATP + DUDP => ADP + DUTP | cytoplasm | 2.7.4.6 | - | -
Thymidylate synthase | DUMP + 5,10-Methylenetetrahydrofolate => 7,8-Dihydrofolate + DTMP | cytoplasm | 2.1.1.45 | - | -
DTMP kinase | ATP + DTMP => ADP + DTDP | cytoplasm | 2.7.4.13, 2.7.4.9, 2.7.4.12 | - | -
Nucleoside-diphosphate kinase (ATP:dTDP) | ATP + DTDP => ADP + DTTP | cytoplasm | 2.7.4.6 | - | -
Nucleoside triphosphate pyrophosphorylase (dttp) | DTTP + H2O => DTMP + H+ + Diphosphate | cytoplasm | 3.6.1.19, 3.6.1.9 | NEPG_00065 | -
Cytidylate kinase (dCMP) | ATP + DCMP => ADP + DCDP | cytoplasm | 2.7.4.13, 2.7.4.25, 2.7.4.14 | - | -
Nucleoside triphosphate pyrophosphorylase (gtp) | GTP + H2O => GMP + H+ + Diphosphate | cytoplasm | 3.6.1.-, 3.6.1.9, 3.6.1.8 | - | -
Guanylate kinase (GMP:ATP) | ATP + GMP => ADP + GDP | cytoplasm | 2.7.4.8 | - | -
Nucleoside triphosphate pyrophosphorylase (itp) | H2O + ITP => H+ + IMP + Diphosphate | cytoplasm | 3.6.1.-, 3.6.1.9, 3.6.1.8 | - | -
Ribonucleoside-diphosphate reductase (ADP) | ADP + Reduced thioredoxin => DADP + H2O + Oxidized thioredoxin | cytoplasm | 1.17.4.1 | - | -
Ribonucleoside-diphosphate reductase (UDP) | Reduced thioredoxin + UDP => DUDP + H2O + Oxidized thioredoxin | cytoplasm | 1.17.4.1 | - | -
Pyruvate kinase(3) | GDP + H+ + Phosphoenolpyruvate => GTP + Pyruvate | cytoplasm | 2.7.1.40 | - | -
Guanylate cyclase | GTP => 3',5'-Cyclic GMP + Diphosphate | cytoplasm | 4.6.1.1, 4.6.1.2 | NEPG_00355 or NEPG_00425 or NEPG_01812 | -

Genes: NEPG_01047, NEPG_00065, NEPG_00355, NEPG_00425, NEPG_01812

Subsystem: Nucleotide Salvage Pathway